One subsystem of Lreu_LR2 (Lactobacillus_reuteri_MM41A_GEM), a genome-scale metabolic model of Limosilactobacillus reuteri: 3 reactions and 4 genes.
The model file names no subsystems; reactions are grouped by the subsystem or pathway that their identifiers have in BiGG, VMH, KEGG or MetaCyc, so a group may be only a fragment of its pathway.

reaction | equation | compartment | EC | gene rule | PMID
2-oxoisovalerate dehydrogenase (acylating; 4-methyl-2-oxopentaoate) | 4-Methyl-2-oxopentanoate + Coenzyme A + Nicotinamide adenine dinucleotide -> CO2 + Isovaleryl-CoA + Nicotinamide adenine dinucleotide - reduced | cytosol | 1.2.1.-, 1.2.1.25 | DKZ28_01900 and DKZ28_01895 and DKZ28_01890 and DKZ28_01905 | - Closed in the default model.
2-oxoisovalerate dehydrogenase (acylating; 3-methyl-2-oxobutanoate) | 3-Methyl-2-oxobutanoate + Coenzyme A + Nicotinamide adenine dinucleotide -> CO2 + Isobutyryl-CoA + Nicotinamide adenine dinucleotide - reduced | cytosol | 1.2.1.25 | DKZ28_01900 and DKZ28_01895 and DKZ28_01890 and DKZ28_01905 | - Closed in the default model.
2-oxoisovalerate dehydrogenase (acylating; 3-methyl-2-oxopentanoate) | (S)-3-Methyl-2-oxopentanoate + Coenzyme A + Nicotinamide adenine dinucleotide -> 2-Methylbutanoyl-CoA + CO2 + Nicotinamide adenine dinucleotide - reduced | cytosol | 1.2.1.-, 1.2.1.25 | DKZ28_01900 and DKZ28_01895 and DKZ28_01890 and DKZ28_01905 | - Closed in the default model.

Genes: DKZ28_01900, DKZ28_01895, DKZ28_01890, DKZ28_01905

Subsystem: Valine, leucine and isoleucine degradation